Path2Models BMID000000140355: Aminoacyl-tRNA biosynthesis
Organism: Escherichia coli (strain SMS-3-5 / SECEC)
23 reactions and 51 genes.
The model assigns no subsystems; reactions are grouped by the KEGG pathway of their KEGG reaction, so a group may be only a fragment of its pathway. Arrows are two-way because the pipeline did not curate directions.

1. selenophosphate:L-seryl-tRNASec selenium transferase (MNXR55909_i), EC 2.9.1.1
   H(+) + phosphate + L-selenocysteinyl-tRNA(Sec) <-> selenophosphate + L-seryl-tRNA(Sec)  (intracellular)
   Genes: EcSMS35_3919 or MetaCyc_GHHB_544_MONOMER or MetaCyc_GHHB_3915_MONOMER

2. L-serine:tRNASec ligase (AMP-forming) (MNXR60695_i), EC 6.1.1.11
   H(+) + ATP + L-serine + tRNA(Sec) <-> diphosphate(3-) + AMP + L-seryl-tRNA(Sec)  (intracellular)
   Genes: EcSMS35_2227 or MetaCyc_GHHB_2225_MONOMER

3. L-glutamate:tRNA(Glu) ligase (AMP-forming) (MNXR48752_i), EC 6.1.1.17, 6.1.1.24
   ATP + L-glutamate + tRNA(Glu) <-> diphosphate(3-) + AMP + L-glutamyl-tRNA(Glu)  (intracellular)
   Genes: EcSMS35_2552 or MetaCyc_GHHB_2550_MONOMER

4. L-Isoleucine:tRNA(Ile) ligase (AMP-forming) (MNXR48610_i), EC 6.1.1.5
   H(+) + diphosphate(3-) + AMP + L-isoleucyl-tRNA(Ile) <-> L-isoleucine zwitterion + ATP + tRNA(Ile)  (intracellular)
   Genes: EcSMS35_0024 or MetaCyc_GHHB_24_MONOMER

5. L-Asparagine:tRNA(Asn) ligase (AMP-forming) (MNXR48605_i), EC 6.1.1.22
   H(+) + diphosphate(3-) + AMP + Asn-tRNA(Asn) <-> L-asparagine zwitterion + ATP + tRNA(Asn)  (intracellular)
   Genes: EcSMS35_2190 or MetaCyc_GHHB_2188_MONOMER

6. L-Histidine:tRNA(His) ligase (AMP-forming) (MNXR48609_i), EC 6.1.1.21
   H(+) + diphosphate(3-) + AMP + L-histidyl-tRNA(His) <-> L-histidine zwitterion + ATP + tRNA(His)  (intracellular)
   Genes: EcSMS35_2666

7. L-Phenylalanine:tRNA(Ala) ligase (AMP-forming) (MNXR48614_i), EC 6.1.1.20
   H(+) + diphosphate(3-) + AMP + L-phenylalanyl-tRNA(Phe) <-> ATP + tRNA(Phe) + L-phenylalanine  (intracellular)
   Genes: EcSMS35_1476 or EcSMS35_1477 or MetaCyc_GHHB_1474_MONOMER or MetaCyc_GHHB_1475_MONOMER

8. L-Arginine:tRNA(Arg) ligase (AMP-forming) (MNXR48603_i), EC 6.1.1.19
   2 H(+) + diphosphate(3-) + AMP + Arg-tRNA(Arg) <-> ATP + L-argininium(1+) + tRNA(Arg)  (intracellular)
   Genes: EcSMS35_1310 or MetaCyc_GHHB_1308_MONOMER

9. L-Glutamine:tRNA(Gln) ligase (AMP-forming) (MNXR35885_i), EC 6.1.1.18
   H(+) + diphosphate(3-) + AMP + Gln-tRNA(Gln) <-> ATP + L-glutamine zwitterion + tRNA(Gln)  (intracellular)
   Genes: EcSMS35_0702 or MetaCyc_GHHB_700_MONOMER

10. L-Cysteine:tRNA(Cys) ligase (AMP-forming) (MNXR55176_i), EC 6.1.1.16
   H(+) + ATP + L-cysteine zwitterion + tRNA(Cys) <-> diphosphate(3-) + AMP + L-cysteinyl-tRNA(Cys)  (intracellular)
   Genes: EcSMS35_0571 or MetaCyc_GHHB_569_MONOMER

11. glycine:tRNA(Gly) ligase (AMP-forming) (MNXR48608_i), EC 6.1.1.14
   H(+) + diphosphate(3-) + AMP + glycyl-tRNA(Gly) <-> glycine + ATP + tRNA(Gly)  (intracellular)
   Genes: EcSMS35_3881 or EcSMS35_3882 or MetaCyc_GHHB_3877_MONOMER or MetaCyc_GHHB_3878_MONOMER

12. L-Aspartate:tRNA(Asp) ligase (AMP-forming) (MNXR55086_i), EC 6.1.1.12, 6.1.1.23
   ATP + L-aspartate(1-) + tRNA(Asp) <-> diphosphate(3-) + AMP + L-aspartyl-tRNA(Asn)  (intracellular)
   Genes: EcSMS35_1320 or MetaCyc_GHHB_1318_MONOMER

13. L-Serine:tRNA(Ser) ligase (AMP-forming) (MNXR48615_i), EC 6.1.1.11
   H(+) + diphosphate(3-) + AMP + L-seryl-tRNA(Ser) <-> ATP + L-serine + tRNA(Ser)  (intracellular)
   Genes: EcSMS35_2227 or MetaCyc_GHHB_2225_MONOMER

14. L-Methionine:tRNAMet ligase (AMP-forming) (MNXR48613_i), EC 6.1.1.10
   H(+) + diphosphate(3-) + AMP + Met-tRNA(Met) <-> ATP + L-methionine zwitterion + tRNA(Met)  (intracellular)
   Genes: EcSMS35_0929 or MetaCyc_GHHB_927_MONOMER

15. L-Valine:tRNAVal ligase (AMP-forming) (MNXR50045_i), EC 6.1.1.9
   H(+) + diphosphate(3-) + AMP + L-valyl-tRNA(Val) <-> L-valine zwitterion + ATP + tRNA(Val)  (intracellular)
   Genes: EcSMS35_4738 or MetaCyc_GHHB_4729_MONOMER

16. L-Alanine:tRNA(Ala) ligase (AMP-forming) (MNXR39686_i), EC 6.1.1.7
   H(+) + diphosphate(3-) + AMP + Ala-tRNA(Ala) <-> ATP + L-alanine zwitterion + tRNA(Ala)  (intracellular)
   Genes: EcSMS35_2820 or MetaCyc_GHHB_2817_MONOMER

17. L-Lysine:tRNALys ligase (AMP-forming) (MNXR55679_i), EC 6.1.1.6
   H(+) + ATP + L-lysinium(1+) + MNXM95609 <-> diphosphate(3-) + AMP + L-lysyl-tRNA(Lys)  (intracellular)
   Genes: EcSMS35_3023 or EcSMS35_4598 or EcSMS35_4626 or MetaCyc_GHHB_4617_MONOMER or MetaCyc_GHHB_3019_MONOMER or MetaCyc_GHHB_4589_MONOMER

18. L-Leucine:tRNA(Leu) ligase (AMP-forming) (MNXR48611_i), EC 6.1.1.4
   H(+) + diphosphate(3-) + AMP + Leu-tRNA(Leu) <-> L-leucine zwitterion + ATP + tRNA(Leu)  (intracellular)
   Genes: EcSMS35_0662 or MetaCyc_GHHB_660_MONOMER

19. L-Threonine:tRNA(Thr) ligase (AMP-forming) (MNXR48616_i), EC 6.1.1.3
   H(+) + diphosphate(3-) + AMP + L-threonyl-tRNA(Thr) <-> L-threonine zwitterion + ATP + tRNA(Thr)  (intracellular)
   Genes: EcSMS35_1472 or MetaCyc_GHHB_1470_MONOMER

20. L-Tryptophan -tRNA(Trp) ligase (AMP-forming) (MNXR48617_i), EC 6.1.1.2
   H(+) + diphosphate(3-) + AMP + L-tryptophyl-tRNA(Trp) <-> ATP + tRNA(Trp) + L-tryptophan zwitterion  (intracellular)
   Genes: EcSMS35_3660 or MetaCyc_GHHB_3656_MONOMER

21. L-Tyrosine:tRNA(Tyr) ligase (AMP-forming) (MNXR39679_i), EC 6.1.1.1
   H(+) + diphosphate(3-) + AMP + L-tyrosyl-tRNA(Tyr) <-> ATP + L-tyrosine zwitterion + tRNA(Tyr)  (intracellular)
   Genes: EcSMS35_1562 or MetaCyc_GHHB_1560_MONOMER

22. L-proline:tRNA(Pro) ligase (AMP-forming) (MNXR39691_i), EC 6.1.1.15
   H(+) + diphosphate(3-) + AMP + L-prolyl-tRNA(Pro) <-> L-proline + ATP + tRNA(Pro)  (intracellular)
   Genes: EcSMS35_0206 or MetaCyc_GHHB_206_MONOMER

23. 10-Formyltetrahydrofolate:L-methionyl-tRNA N-formyltransferase (MNXR55425_i), EC 2.1.2.9
   (6S)-5,6,7,8-tetrahydrofolate + N-formylmethionyl-tRNA(fMet) <-> 10-formyltetrahydrofolate(2-) + Met-tRNA(Met)  (intracellular)
   Genes: EcSMS35_3583